MEint2538 (celawson87/reverseEcology): Reactions with no subsystem (part 1 of 2)
Organism: an organism or community that the file does not name
211 reactions and 53 genes.

- 2-Acyl-sn-glycero-3-phosphoglycerol octadec-11-enoyl ⇌ Glycerophosphoglycerol + octadecenoate in the cytosol. Lysophospholipase L2 (2-acylglycerophosphoglycerol, n-C18:1) (EC 3.1.1.5), encoded by MEint2538_CDS_1048.
- 1-Acyl-sn-glycero-3-phosphoglycerol hexadec-9-enoyl ⇌ Glycerophosphoglycerol + hexadecenoate in the cytosol. Lysophospholipase L1 (2-acylglycerophosphoglycerol, n-C16:1) (periplasm) (EC 3.1.1.5), encoded by MEint2538_CDS_1048.
- 1-Acyl-sn-glycero-3-phosphoglycerol octadec-11-enoyl ⇌ Glycerophosphoglycerol + octadecenoate in the cytosol. Lysophospholipase L1 (2-acylglycerophosphoglycerol, n-C18:1) (periplasm) (EC 3.1.1.5), encoded by MEint2538_CDS_1048.
- 1-Acyl-sn-glycero-3-phosphoglycerol tetradec-7-enoyl ⇌ Glycerophosphoglycerol + tetradecenoate in the cytosol. Lysophospholipase L1 (2-acylglycerophosphoglycerol, n-C14:1) (periplasm) (EC 3.1.1.5), encoded by MEint2538_CDS_1048.
- Glycerophosphoglycerol → Glycerol-3-phosphate + Glycerol in the cytosol. Glycerophosphodiester phosphodiesterase (Glycerophosphoglycerol) (EC 3.1.4.46), encoded by MEint2538_CDS_1776.
- 1-hexadec-9-enoyl-sn-glycerol 3-phosphate ⇌ Glycerol-3-phosphate + hexadecenoate in the cytosol. Lysophospholipase L1 (2-acylglycerophosphotidate, n-C16:1) (periplasm) (EC 3.1.1.5), encoded by MEint2538_CDS_1048.
- 2-octadec-11-enoyl-sn-glycerol 3-phosphate ⇌ Glycerol-3-phosphate + octadecenoate in the cytosol. Lysophospholipase L2 (2-acylglycerophosphotidate, n-C18:1) (EC 3.1.1.5), encoded by MEint2538_CDS_1048.
- Glycerol-3-phosphate + CDP-1,2-diisoheptadecanoylglycerol ⇌ CMP + Diisoheptadecanoylphosphatidylglycerophosphate in the cytosol. isoheptadecanoyl-CDPdiacylglycerol:sn-glycerol-3-phosphate 3-phosphatidyltransferase (EC 2.7.8.5), encoded by MEint2538_CDS_1568 or MEint2538_CDS_1319.
- 2-octadecanoyl-sn-glycerol 3-phosphate ⇌ Glycerol-3-phosphate + ocdca in the cytosol. Lysophospholipase L2 (2-acylglycerophosphotidate, n-C18:0) (EC 3.1.1.5), encoded by MEint2538_CDS_1048.
- Glycerol-3-phosphate + CDP-1,2-dihexadecanoylglycerol ⇌ CMP + Phosphatidylglycerophosphate dihexadecanoyl in the cytosol. Phosphatidylglycerol synthase (n-C16:0) (EC 2.7.8.5), encoded by MEint2538_CDS_1568 or MEint2538_CDS_1319.
- Glycerol-3-phosphate + CDP-1,2-dianteisopentadecanoylglycerol ⇌ CMP + Dianteisopentadecanoylphosphatidylglycerophosphate in the cytosol. anteisopentadecanoyl-CDPdiacylglycerol:sn-glycerol-3-phosphate 3-phosphatidyltransferase (EC 2.7.8.5), encoded by MEint2538_CDS_1568 or MEint2538_CDS_1319.
- Glycerol-3-phosphate + CDP-1,2-dioctadec-11-enoylglycerol ⇌ CMP + Phosphatidylglycerophosphate dioctadec-11-enoyl in the cytosol. Phosphatidylglycerol synthase (n-C18:1) (EC 2.7.8.5), encoded by MEint2538_CDS_1568 or MEint2538_CDS_1319.
- 2-dodecanoyl-sn-glycerol 3-phosphate ⇌ Glycerol-3-phosphate + ddca in the cytosol. Lysophospholipase L2 (2-acylglycerophosphotidate, n-C12:0) (EC 3.1.1.5), encoded by MEint2538_CDS_1048.
- 1-hexadecanoyl-sn-glycerol 3-phosphate ⇌ Glycerol-3-phosphate + Palmitate in the cytosol. Lysophospholipase L1 (2-acylglycerophosphotidate, n-C16:0) (periplasm) (EC 3.1.1.5), encoded by MEint2538_CDS_1048.
- 2-hexadec-9-enoyl-sn-glycerol 3-phosphate ⇌ Glycerol-3-phosphate + hexadecenoate in the cytosol. Lysophospholipase L2 (2-acylglycerophosphotidate, n-C16:1) (EC 3.1.1.5), encoded by MEint2538_CDS_1048.
- 1-octadec-11-enoyl-sn-glycerol 3-phosphate ⇌ Glycerol-3-phosphate + octadecenoate in the cytosol. Lysophospholipase L1 (2-acylglycerophosphotidate, n-C18:1) (periplasm) (EC 3.1.1.5), encoded by MEint2538_CDS_1048.
- Glycerol-3-phosphate + CDP-1,2-ditetradec-7-enoylglycerol ⇌ CMP + Phosphatidylglycerophosphate ditetradec-7-enoyl in the cytosol. Phosphatidylglycerol synthase (n-C14:1) (EC 2.7.8.5), encoded by MEint2538_CDS_1568 or MEint2538_CDS_1319.
- Glycerol-3-phosphate + CDP-1,2-dioctadecanoylglycerol ⇌ CMP + Phosphatidylglycerophosphate dioctadecanoyl in the cytosol. Phosphatidylglycerol synthase (n-C18:0) (EC 2.7.8.5), encoded by MEint2538_CDS_1568 or MEint2538_CDS_1319.
- 2-tetradecanoyl-sn-glycerol 3-phosphate ⇌ Glycerol-3-phosphate + Myristic acid in the cytosol. Lysophospholipase L2 (2-acylglycerophosphotidate, n-C14:0) (EC 3.1.1.5), encoded by MEint2538_CDS_1048.
- Glycerol-3-phosphate + CDP-1,2-diisohexadecanoylglycerol ⇌ CMP + Diisohexadecanoylphosphatidylglycerophosphate in the cytosol. isohexadecanoyl-CDPdiacylglycerol:sn-glycerol-3-phosphate 3-phosphatidyltransferase (EC 2.7.8.5), encoded by MEint2538_CDS_1568 or MEint2538_CDS_1319.
- Glycerol-3-phosphate + CDP-1,2-didodecanoylglycerol ⇌ CMP + Phosphatidylglycerophosphate didodecanoyl in the cytosol. Phosphatidylglycerol synthase (n-C12:0) (EC 2.7.8.5), encoded by MEint2538_CDS_1568 or MEint2538_CDS_1319.
- Glycerol-3-phosphate + CDP-1,2-diisotetradecanoylglycerol ⇌ CMP + Diisotetradecanoylphosphatidylglycerophosphate in the cytosol. isotetradecanoyl-CDPdiacylglycerol:sn-glycerol-3-phosphate 3-phosphatidyltransferase (EC 2.7.8.5), encoded by MEint2538_CDS_1568 or MEint2538_CDS_1319.
- 1-dodecanoyl-sn-glycerol 3-phosphate ⇌ Glycerol-3-phosphate + ddca in the cytosol. Lysophospholipase L1 (2-acylglycerophosphotidate, n-C12:0) (periplasm) (EC 3.1.1.5), encoded by MEint2538_CDS_1048.
- 1-octadecanoyl-sn-glycerol 3-phosphate ⇌ Glycerol-3-phosphate + ocdca in the cytosol. Lysophospholipase L1 (2-acylglycerophosphotidate, n-C18:0) (periplasm) (EC 3.1.1.5), encoded by MEint2538_CDS_1048.
- 2-hexadecanoyl-sn-glycerol 3-phosphate ⇌ Glycerol-3-phosphate + Palmitate in the cytosol. Lysophospholipase L2 (2-acylglycerophosphotidate, n-C16:0) (EC 3.1.1.5), encoded by MEint2538_CDS_1048.
- Glycerol-3-phosphate + CDP-1,2-dihexadec-9-enoylglycerol ⇌ CMP + Phosphatidylglycerophosphate dihexadec-9-enoyl in the cytosol. Phosphatidylglycerol synthase (n-C16:1) (EC 2.7.8.5), encoded by MEint2538_CDS_1568 or MEint2538_CDS_1319.
- Glycerol-3-phosphate + CDP-1,2-ditetradecanoylglycerol ⇌ CMP + Phosphatidylglycerophosphate ditetradecanoyl in the cytosol. Phosphatidylglycerol synthase (n-C14:0) (EC 2.7.8.5), encoded by MEint2538_CDS_1568 or MEint2538_CDS_1319.
- 1-tetradecanoyl-sn-glycerol 3-phosphate ⇌ Glycerol-3-phosphate + Myristic acid in the cytosol. Lysophospholipase L1 (2-acylglycerophosphotidate, n-C14:0) (periplasm) (EC 3.1.1.5), encoded by MEint2538_CDS_1048.
- Glycerol-3-phosphate + CDP-1,2-diisopentadecanoylglycerol ⇌ CMP + Diisopentadecanoylphosphatidylglycerophosphate in the cytosol. isopentadecanoyl-CDPdiacylglycerol:sn-glycerol-3-phosphate 3-phosphatidyltransferase (EC 2.7.8.5), encoded by MEint2538_CDS_1568 or MEint2538_CDS_1319.
- Glycerol-3-phosphate + CDP-1,2-dianteisoheptadecanoylglycerol ⇌ CMP + Dianteisoheptadecanoylphosphatidylglycerophosphate in the cytosol. anteisoheptadecanoyl-CDPdiacylglycerol:sn-glycerol-3-phosphate 3-phosphatidyltransferase (EC 2.7.8.5), encoded by MEint2538_CDS_1568 or MEint2538_CDS_1319.
- 1-Acyl-sn-glycero-3-phosphoglycerol tetradecanoyl ⇌ Glycerophosphoglycerol + Myristic acid in the cytosol. Lysophospholipase L1 (2-acylglycerophosphoglycerol, n-C14:0) (periplasm) (EC 3.1.1.5), encoded by MEint2538_CDS_1048.
- 1-Acyl-sn-glycero-3-phosphoglycerol octadecanoyl ⇌ ocdca + Glycerophosphoglycerol in the cytosol. Lysophospholipase L1 (2-acylglycerophosphoglycerol, n-C18:0) (periplasm) (EC 3.1.1.5), encoded by MEint2538_CDS_1048.
- 2-Acyl-sn-glycero-3-phosphoethanolamine (n-C18:0) ⇌ Glycerophosphoethanolamine + ocdca in the cytosol. Lysophospholipase L1 (2-acylglycerophosphoethanolamine, n-C18:0) (periplasm) (EC 3.1.1.5), encoded by MEint2538_CDS_1048.
- 1-Acyl-sn-glycero-3-phosphoethanolamine hexadec-9-enoyl ⇌ Glycerophosphoethanolamine + hexadecenoate in the cytosol. Lysophospholipase L1 (2-acylglycerophosphoethanolamine, n-C16:1) (periplasm) (EC 3.1.1.5), encoded by MEint2538_CDS_1048.
- L-2-Lysophosphatidylethanolamine ⇌ Glycerophosphoethanolamine + octadecenoate in the cytosol. Lysophospholipase L1 (2-acylglycerophosphoethanolamine, n-C18:1) (periplasm) (EC 3.1.1.5), encoded by MEint2538_CDS_1048.
- 2-Acyl-sn-glycero-3-phosphoethanolamine octadec-11-enoyl ⇌ Glycerophosphoethanolamine + octadecenoate in the cytosol. Lysophospholipase L2 (2-acylglycerophosphoethanolamine, n-C18:1) (EC 3.1.1.5), encoded by MEint2538_CDS_1048.
- 1-Acyl-sn-glycero-3-phosphoethanolamine dodecanoyl ⇌ Glycerophosphoethanolamine + ddca in the cytosol. Lysophospholipase L1 (2-acylglycerophosphoethanolamine, n-C12:0) (periplasm) (EC 3.1.1.5), encoded by MEint2538_CDS_1048.
- 1-Acyl-sn-glycero-3-phosphoethanolamine hexadecanoyl ⇌ Palmitate + Glycerophosphoethanolamine in the cytosol. Lysophospholipase L1 (2-acylglycerophosphoethanolamine, n-C16:0) (periplasm) (EC 3.1.1.5), encoded by MEint2538_CDS_1048.
- 2-Acyl-sn-glycero-3-phosphoethanolamine (n-C16:0) ⇌ Palmitate + Glycerophosphoethanolamine in the cytosol. Lysophospholipase L2 (2-acylglycerophosphoethanolamine, n-C16:0) (EC 3.1.1.5), encoded by MEint2538_CDS_1048.
- 2-Acyl-sn-glycero-3-phosphoglycerol hexadecanoyl ⇌ Palmitate + Glycerophosphoglycerol in the cytosol. Lysophospholipase L2 (2-acylglycerophosphoglycerol, n-C16:0) (EC 3.1.1.5), encoded by MEint2538_CDS_1048.
- 1-Acyl-sn-glycero-3-phosphoglycerol hexadecanoyl ⇌ Palmitate + Glycerophosphoglycerol in the cytosol. Lysophospholipase L1 (2-acylglycerophosphoglycerol, n-C16:0) (periplasm) (EC 3.1.1.5), encoded by MEint2538_CDS_1048.
- 2-Acyl-sn-glycero-3-phosphoglycerol octadecanoyl ⇌ ocdca + Glycerophosphoglycerol in the cytosol. Lysophospholipase L2 (2-acylglycerophosphoglycerol, n-C18:0) (EC 3.1.1.5), encoded by MEint2538_CDS_1048.
- 2-Acyl-sn-glycero-3-phosphoethanolamine (n-C18:0) ⇌ Glycerophosphoethanolamine + ocdca in the cytosol. Lysophospholipase L2 (2-acylglycerophosphoethanolamine, n-C18:0) (EC 3.1.1.5), encoded by MEint2538_CDS_1048.
- 2-Acyl-sn-glycero-3-phosphoethanolamine dodecanoyl ⇌ Glycerophosphoethanolamine + ddca in the cytosol. Lysophospholipase L2 (2-acylglycerophosphoethanolamine, n-C12:0) (EC 3.1.1.5), encoded by MEint2538_CDS_1048.
- 2-Acyl-sn-glycero-3-phosphoethanolamine hexadec-9-enoyl ⇌ Glycerophosphoethanolamine + hexadecenoate in the cytosol. Lysophospholipase L2 (2-acylglycerophosphoethanolamine, n-C16:1) (EC 3.1.1.5), encoded by MEint2538_CDS_1048.
- 1-Acyl-sn-glycero-3-phosphoethanolamine tetradec-7-enoyl ⇌ Glycerophosphoethanolamine + tetradecenoate in the cytosol. Lysophospholipase L1 (2-acylglycerophosphoethanolamine, n-C14:1) (periplasm) (EC 3.1.1.5), encoded by MEint2538_CDS_1048.
- 1-Acyl-sn-glycero-3-phosphoethanolamine tetradecanoyl ⇌ Glycerophosphoethanolamine + Myristic acid in the cytosol. Lysophospholipase L1 (2-acylglycerophosphoethanolamine, n-C14:0) (periplasm) (EC 3.1.1.5), encoded by MEint2538_CDS_1048.
- 2-Acyl-sn-glycero-3-phosphoethanolamine tetradecanoyl ⇌ Glycerophosphoethanolamine + Myristic acid in the cytosol. Lysophospholipase L2 (2-acylglycerophosphoethanolamine, n-C14:0) (EC 3.1.1.5), encoded by MEint2538_CDS_1048.
- 2-Acyl-sn-glycero-3-phosphoglycerol tetradecanoyl ⇌ Glycerophosphoglycerol + Myristic acid in the cytosol. Lysophospholipase L2 (2-acylglycerophosphoglycerol, n-C14:0) (EC 3.1.1.5), encoded by MEint2538_CDS_1048.
- 1-Acyl-sn-glycero-3-phosphoglycerol dodecanoyl ⇌ ddca + Glycerophosphoglycerol in the cytosol. Lysophospholipase L1 (2-acylglycerophosphoglycerol, n-C12:0) (periplasm) (EC 3.1.1.5), encoded by MEint2538_CDS_1048.
- 2-Acyl-sn-glycero-3-phosphoglycerol dodecanoyl ⇌ ddca + Glycerophosphoglycerol in the cytosol. Lysophospholipase L2 (2-acylglycerophosphoglycerol, n-C12:0) (EC 3.1.1.5), encoded by MEint2538_CDS_1048.
- 2-Acyl-sn-glycero-3-phosphoglycerol hexadec-9-enoyl ⇌ Glycerophosphoglycerol + hexadecenoate in the cytosol. Lysophospholipase L2 (2-acylglycerophosphoglycerol, n-C16:1) (EC 3.1.1.5), encoded by MEint2538_CDS_1048.
- hexadecenoate → Hexadecenoyl-CoA in the cytosol. fatty-acid--CoA ligase (hexadecenoate), peroxisomal, encoded by MEint2538_CDS_1327 or MEint2538_CDS_1982 or MEint2538_CDS_1884.
- octadecenoate → Octadecenoyl-CoA in the cytosol. fatty-acid--CoA ligase (octadecenoate), encoded by MEint2538_CDS_1327 or MEint2538_CDS_1982 or MEint2538_CDS_1884.
- met-L-ala-L ⇌ L-Alanine + L-Methionine in the cytosol. aminopeptidase, encoded by MEint2538_CDS_1794 or MEint2538_CDS_1808 or MEint2538_CDS_1852.
- ala-L-Thr-L ⇌ L-Alanine + L-Threonine in the cytosol. aminopeptidase, encoded by MEint2538_CDS_1852 or MEint2538_CDS_1794 or MEint2538_CDS_1808.
- ala-L-glu-L ⇌ L-Glutamate + L-Alanine in the cytosol. aminopeptidase, encoded by MEint2538_CDS_1852 or MEint2538_CDS_1794 or MEint2538_CDS_1808.
- gly-glu-L ⇌ L-Glutamate + Glycine in the cytosol. aminopeptidase, encoded by MEint2538_CDS_1852 or MEint2538_CDS_1794 or MEint2538_CDS_1808.
- gly-asp-L ⇌ Glycine + L-Aspartate in the cytosol. aminopeptidase (EC 3.4.13.18), encoded by MEint2538_CDS_1852 or MEint2538_CDS_1794 or MEint2538_CDS_1808.
- Gly-Cys ⇌ Glycine + L-Cysteine in the cytosol. Gly-Cys aminopeptidase (EC 3.4.11.2), encoded by MEint2538_CDS_1852 or MEint2538_CDS_1794 or MEint2538_CDS_1808.
- gly-asn-L ⇌ Glycine + L-Asparagine in the cytosol. aminopeptidase, encoded by MEint2538_CDS_1852 or MEint2538_CDS_1794 or MEint2538_CDS_1808.
- Gly-Leu ⇌ Glycine + L-Leucine in the cytosol. Gly-Leu aminopeptidase (EC 3.4.11.2), encoded by MEint2538_CDS_1852 or MEint2538_CDS_1794 or MEint2538_CDS_1808.
- L-alanylglycine ⇌ Glycine + L-Alanine in the cytosol. aminopeptidase (EC 3.4.13.18), encoded by MEint2538_CDS_1852 or MEint2538_CDS_1794 or MEint2538_CDS_1808.
- Gly-Gln ⇌ Glycine + L-Glutamine in the cytosol. aminopeptidase (EC 3.4.13.18), encoded by MEint2538_CDS_1852 or MEint2538_CDS_1794 or MEint2538_CDS_1808.
- Gly-Phe ⇌ Glycine + L-Phenylalanine in the cytosol. Gly-Phe aminopeptidase (EC 3.4.11.2), encoded by MEint2538_CDS_1852 or MEint2538_CDS_1794 or MEint2538_CDS_1808.
- Gly-Tyr ⇌ Glycine + L-Tyrosine in the cytosol. Gly-Try aminopeptidase (EC 3.4.11.2), encoded by MEint2538_CDS_1852 or MEint2538_CDS_1794 or MEint2538_CDS_1808.
- Gly-Met ⇌ Glycine + L-Methionine in the cytosol. aminopeptidase (EC 3.4.13.18), encoded by MEint2538_CDS_1852 or MEint2538_CDS_1794 or MEint2538_CDS_1808.
- L-Tyrosine + L-Cysteine + 1-deoxy-D-xylulose5-phosphate → L-Alanine + 4-Methyl-5--2-phosphoethyl-thiazole + 4-Hydroxy-benzylalcohol in the cytosol. thiazole phosphate synthesis, encoded by unknown genes and MEint2538_CDS_1457 and unknown genes.
- ala-L-asp-L ⇌ L-Alanine + L-Aspartate in the cytosol. aminopeptidase (EC 3.4.13.18), encoded by MEint2538_CDS_1852 or MEint2538_CDS_1794 or MEint2538_CDS_1808.
- Ala-His ⇌ L-Alanine + L-Histidine in the cytosol. aminopeptidase (EC 3.4.13.18), encoded by MEint2538_CDS_1852 or MEint2538_CDS_1794 or MEint2538_CDS_1808.
- Ala-Gln ⇌ L-Alanine + L-Glutamine in the cytosol. aminopeptidase (EC 3.4.13.18), encoded by MEint2538_CDS_1852 or MEint2538_CDS_1794 or MEint2538_CDS_1808.
- 10-methyl-trans-undec-2-enoyl-ACP → 10-methyl-undecanoyl-ACP in the cytosol. 10-methyl-trans-undec-2-enoyl-ACP:NAD+ oxidoreductase (A-specific) (EC 1.3.1.0), encoded by MEint2538_CDS_1609.
- Malonyl-acyl-carrierprotein- + 10-methyl-undecanoyl-ACP → ACP + 12-methyl-3-oxo-tridecanoyl-ACP in the cytosol. 10-methyl-undecanoyl-ACP:malonyl-[acyl-carrier-protein] C-acyltransferase (decarboxylating) (EC 2.3.1.0), encoded by (MEint2538_CDS_1887 or MEint2538_CDS_1478 or MEint2538_CDS_1971) and MEint2538_CDS_1973.
- 12-methyl-3-oxo-tridecanoyl-ACP ⇌ 12-methyl-3-hydroxy-tridecanoyl-ACP in the cytosol. 12-methyl-3-oxo-tridecanoyl-ACP:NADP+ oxidoreductase (EC 1.1.1.0), encoded by MEint2538_CDS_1610.
- AIR → 5'-Phosphoribosyl-4-carboxy-5-aminoimidazole in the cytosol. NCAIR synthetase and NCAIR mutase, encoded by MEint2538_CDS_1212 and MEint2538_CDS_1213.
- hexadecanoyl-acp + Malonyl-acyl-carrierprotein- → ACP + 3-Oxooctodecanoyl-ACP in the cytosol. 3-Oxooctodecanoyl-ACP:malonyl-[acyl-carrier-protein] C-acyltransferase (decarboxylating) (EC 2.3.1.0), encoded by (MEint2538_CDS_1887 or MEint2538_CDS_1478 or MEint2538_CDS_1971) and MEint2538_CDS_1973.
- 3-Oxooctodecanoyl-ACP ⇌ 3-Hydroxyoctodecanoyl-ACP in the cytosol. 3-Hydroxyoctodecanoyl-ACP:NADP+ oxidoreductase (EC 1.1.1.0), encoded by MEint2538_CDS_1610.
- Undecaprenyl-diphospho-N-acetylmuramoyl--N-acetylglucosamine-L-ala-D-glu-meso-2-6-diaminopimeloyl-D-ala-D-ala + Peptidoglycan polymer (n-1 subunits) ⇌ Bactoprenyl diphosphate + Peptidoglycan polymer (n subunits) in the cytosol. Peptidoglycan subunit synthesis, encoded by MEint2538_CDS_1744.
- 3-Oxo-2-methylpropanoate ⇌ Propionyl-CoA in the cytosol. 2-Methyl-3-oxopropanoate:NAD+ oxidoreductase (CoA-propanoylating) (EC 1.2.1.27), encoded by MEint2538_CDS_1508.
- D-glucose-6-phosphate ⇌ D-fructose-6-phosphate in the cytosol. D-Glucose-6-phosphate ketol-isomerase (EC 5.3.1.9), encoded by MEint2538_CDS_1699.
- D-mannose-6-phosphate ⇌ D-fructose-6-phosphate in the cytosol. D-Mannose-6-phosphate ketol-isomerase (EC 5.3.1.8), encoded by MEint2538_CDS_1140.
- 12-methyl-trans-tetra-dec-2-enoyl-ACP → 12-methyl-tetra-decanoyl-ACP in the cytosol. 12-methyl-trans-tetra-dec-2-enoyl-ACP:NAD+ oxidoreductase (A-specific) (EC 1.3.1.0), encoded by MEint2538_CDS_1609.
- Malonyl-acyl-carrierprotein- + 12-methyl-tetra-decanoyl-ACP → ACP + 14-methyl-3-oxo-hexa-decanoyl-ACP in the cytosol. 12-methyl-tetra-decanoyl-ACP:malonyl-[acyl-carrier-protein] C-acyltransferase (decarboxylating) (EC 2.3.1.0), encoded by (MEint2538_CDS_1887 or MEint2538_CDS_1478 or MEint2538_CDS_1971) and MEint2538_CDS_1973.
- 14-methyl-3-oxo-hexa-decanoyl-ACP ⇌ 14-methyl-3-hydroxy-hexa-decanoyl-ACP in the cytosol. 14-methyl-3-oxo-hexa-decanoyl-ACP:NADP+ oxidoreductase (EC 1.1.1.0), encoded by MEint2538_CDS_1610.
- 24 UDP-N-acetylglucosamine + Myristoyllipoteichoic acid (n=24), linked, unsubstituted ⇌ 24 UDP + Myristoyllipoteichoic acid (n=24), linked, N-acetyl-D-glucosamine in the cytosol. myristoyl-lipoteichoic acid synthesis (n=24), linked, N-acetylglucosamine substituted (EC 2.7.8.-), encoded by MEint2538_CDS_1750 or MEint2538_CDS_509.
- 2-Acyl-sn-glycero-3-phosphoethanolamine tetradec-7-enoyl → Glycerophosphoethanolamine + tetradecenoate in the cytosol. Lysophospholipase L2 (2-acylglycerophosphoethanolamine, n-C14:1) (EC 3.1.1.5), encoded by MEint2538_CDS_1048.
- fa3 → fa3coa in the cytosol. FACOAL150(ISO) (EC 6.2.1.3), encoded by MEint2538_CDS_1327 or MEint2538_CDS_1982 or MEint2538_CDS_1884.
- fa3coa + 1-isopentadecanoyl-sn-glycerol 3-phosphate → 1,2-diisopentadecanoyl-sn-glycerol 3-phosphate in the cytosol. isopentadecanoyl-1-acylglycerol-3-phosphate O-acyltransferase (EC 2.3.1.51), encoded by MEint2538_CDS_1329.
- CTP + 1,2-diisopentadecanoyl-sn-glycerol 3-phosphate ⇌ CDP-1,2-diisopentadecanoylglycerol in the cytosol. isopentadecanoyl-phosphatidate cytidylyltransferase (EC 2.7.7.41), encoded by MEint2538_CDS_1447.
- Undecaprenyl-diphospho-N-acetylmuramoyl--N-acetylglucosamine-L-ala-D-glu-meso-2-6-diaminopimeloyl-D-ala-D-ala → Undecaprenyl-diphospho-N-acetylmuramoyl-(N-acetylglucosamine)-L-alanyl-D-glutaminyl-meso-2,6-diaminopimeloyl-D-alanyl-D-alanine in the cytosol. Undecaprenyl-diphospho-N-acetylmuramoyl-(N-acetylglucosamine)- (EC 6.3.1.2), encoded by MEint2538_CDS_1800 or MEint2538_CDS_1798.
- 24 UDP-N-acetylglucosamine + Anteisoheptadecanoyllipoteichoic acid (n=24), linked, unsubstituted ⇌ 24 UDP + Anteisoheptadecanoyllipoteichoic acid (n=24), linked, N-acetyl-D-glucosamine in the cytosol. anteisoheptadecanoyl-lipoteichoic acid synthesis (n=24), linked, N-acetylglucosamine substituted (EC 2.7.8.-), encoded by MEint2538_CDS_1750 or MEint2538_CDS_509.
- trans-Octodec-2-enoyl-ACP → Octodecanoyl-ACP in the cytosol. trans-Octodec-2-enoyl-ACP:NAD+ oxidoreductase (A-specific) (EC 1.3.1.0), encoded by MEint2538_CDS_1609.
- Malonyl-acyl-carrierprotein- + 2-methylbutyryl-ACP → ACP + 4-methyl-3-oxo-hexanoyl-ACP in the cytosol. 4-methyl-3-oxo-hexanoyl-ACP:malonyl-[acyl-carrier-protein] C-acyltransferase (decarboxylating) (EC 2.3.1.0), encoded by (MEint2538_CDS_1887 or MEint2538_CDS_1478 or MEint2538_CDS_1971) and MEint2538_CDS_1973.
- 4-methyl-3-oxo-hexanoyl-ACP ⇌ 4-methyl-3-hydroxy-hexanoyl-ACP in the cytosol. 4-methyl-3-oxo-hexanoyl-ACP:NADP+ oxidoreductase (EC 1.1.1.0), encoded by MEint2538_CDS_1610.
- 2-Acyl-sn-glycero-3-phosphoglycerol tetradec-7-enoyl → Glycerophosphoglycerol + tetradecenoate in the cytosol. Lysophospholipase L2 (2-acylglycerophosphoglycerol, n-C14:1) (EC 3.1.1.5), encoded by MEint2538_CDS_1048.
- 13-methyl-trans-tetra-dec-2-enoyl-ACP → 13-methyl-tetra-decanoyl-ACP in the cytosol. 13-methyl-trans-tetra-dec-2-enoyl-ACP:NAD+ oxidoreductase (A-specific) (EC 1.3.1.0), encoded by MEint2538_CDS_1609.
- Malonyl-acyl-carrierprotein- + 13-methyl-tetra-decanoyl-ACP → ACP + 15-methyl-3-oxo-hexa-decanoyl-ACP in the cytosol. 13-methyl-tetra-decanoyl-ACP:malonyl-[acyl-carrier-protein] C-acyltransferase (decarboxylating) (EC 2.3.1.0), encoded by (MEint2538_CDS_1887 or MEint2538_CDS_1478 or MEint2538_CDS_1971) and MEint2538_CDS_1973.
- 15-methyl-3-oxo-hexa-decanoyl-ACP ⇌ 15-methyl-3-hydroxy-hexa-decanoyl-ACP in the cytosol. 15-methyl-3-oxo-hexa-decanoyl-ACP:NADP+ oxidoreductase (EC 1.1.1.0), encoded by MEint2538_CDS_1610.
- Octadecenoyl-ACP + 1-octadec-11-enoyl-sn-glycerol 3-phosphate → ACP + 1,2-dioctadec-11-enoyl-sn-glycerol 3-phosphate in the cytosol. 1-octadec-7-enoyl-sn-glycerol 3-phosphate O-acyltransferase (n-C18:1) (EC 2.3.1.51), encoded by MEint2538_CDS_1329.
- CTP + 1,2-dioctadec-11-enoyl-sn-glycerol 3-phosphate ⇌ CDP-1,2-dioctadec-11-enoylglycerol in the cytosol. CDP-diacylglycerol synthetase (n-C18:1) (EC 2.7.7.41), encoded by MEint2538_CDS_1447.
- 6-methyl-trans-oct-2-enoyl-ACP → 6-methyl-octanoyl-ACP in the cytosol. 6-methyl-trans-oct-2-enoyl-ACP:NAD+ oxidoreductase (A-specific) (EC 1.3.1.0), encoded by MEint2538_CDS_1609.
- Malonyl-acyl-carrierprotein- + 6-methyl-octanoyl-ACP → ACP + 8-methyl-3-oxo-decanoyl-ACP in the cytosol. 6-methyl-octanoyl-ACP:malonyl-[acyl-carrier-protein] C-acyltransferase (decarboxylating) (EC 2.3.1.0), encoded by (MEint2538_CDS_1887 or MEint2538_CDS_1478 or MEint2538_CDS_1971) and MEint2538_CDS_1973.
- 8-methyl-3-oxo-decanoyl-ACP ⇌ 8-methyl-3-hydroxy-decanoyl-ACP in the cytosol. 8-methyl-3-oxo-decanoyl-ACP:NADP+ oxidoreductase (EC 1.1.1.0), encoded by MEint2538_CDS_1610.
- Myristoyl-CoA + 1-tetradecanoyl-sn-glycerol 3-phosphate → 1,2-ditetradecanoyl-sn-glycerol 3-phosphate in the cytosol. myristoyl-1-acylglycerol-3-phosphate O-acyltransferase (EC 2.3.1.51), encoded by MEint2538_CDS_1329.
- CTP + 1,2-ditetradecanoyl-sn-glycerol 3-phosphate ⇌ CDP-1,2-ditetradecanoylglycerol in the cytosol. CDP-diacylglycerol synthetase (n-C14:0) (EC 2.7.7.41), encoded by MEint2538_CDS_1447.
- L-Serine + Homocysteine ⇌ Cystathionine in the cytosol. L-Serine hydro-lyase (adding homocysteine) (EC 4.2.1.22), encoded by MEint2538_CDS_1148.